# De Novo Triacylglycerol Biosynthesis TG(20:0/i-12:0/17:0) (SMP0159831)

Organism: Bos taurus
Category: Metabolite Pathway / Metabolic
Propagated by homology from SMP0034076

## Summary
A triglyceride (TG, triacylglycerol, TAG, or triacylglyceride) is an ester derived from glycerol and three fatty acids. Triglycerides are the main constituents of body fat in humans and other animals, as well as vegetable fat. They are also present in the blood to enable the bidirectional transference of adipose fat and blood glucose from the liver, and are a major component of human skin oils. (Wikipedia) De novo biosynthesis of triglycerides is also known as the phosphatidic acid pathway, and it is mainly associated with the liver and adipose tissue. All membrane-localized enzymes are coloured dark green in the image. First, dihydroxyacetone phosphate (or glycerone phosphate) from glycolysis is used by the cytosolic enzyme glycerol-3-phosphate dehydrogenase [NAD(+)] to synthesize sn-glycerol 3-phosphate. Second, the mitochondrial outer membrane enzyme glycerol-3-phosphate acyltransferase esterifies an acyl-group to the sn-1 position of sn-glycerol 3-phosphate to form 1-acyl-sn-glycerol 3-phosphate (lysophosphatidic acid or LPA). The next three steps are localized to the endoplasmic reticulum membrane. The enzyme 1-acyl-sn-glycerol-3-phosphate acyltransferase converts LPA into phosphatidic acid (1,2-diacyl-sn-glycerol 3-phosphate) by esterifying an acyl-group to the sn-2 position of the glycerol backbone. Next, magnesium-dependent phosphatidate phosphatase catalyzes the conversion of phosphatidic acid into diacylglycerol. Last, the enzyme diacylglycerol O-acyltransferase synthesizes triacylglycerol from diacylglycerol and a fatty acyl-CoA.

## Proteins
Glycerol-3-phosphate dehydrogenase [NAD(+)], cytoplasmic (GPD1, Q5EA88)

## Metabolites
Coenzyme A; DG(20:0/i-12:0/0:0); Dihydroxyacetone phosphate; Eicosanoyl-CoA; Glycerol 3-phosphate; Heptadecanoyl-CoA; Hydrogen Ion; Isododecanoyl-CoA; LysoPA(20:0/0:0); NAD; NADH; PA(20:0/i-12:0); Phosphate; TG(20:0/i-12:0/17:0); Water

## Reactions among these elements
1. Dihydroxyacetone phosphate + NADH => Glycerol 3-phosphate + NAD; catalysed by Glycerol-3-phosphate dehydrogenase [NAD(+)], cytoplasmic (GPD1)
2. Eicosanoyl-CoA + Glycerol 3-phosphate => Coenzyme A + LysoPA(20:0/0:0); catalysed by Glycerol-3-phosphate acyltransferase (GNPAT)
3. LysoPA(20:0/0:0) + Isododecanoyl-CoA => Coenzyme A + PA(20:0/i-12:0); catalysed by 1-Acyl-sn-glycerol-3-phosphate acyltransferase (AGPAT1)
4. PA(20:0/i-12:0) + Water => DG(20:0/i-12:0/0:0) + Phosphate; catalysed by Phosphatidate phosphatase
5. DG(20:0/i-12:0/0:0) + Heptadecanoyl-CoA => TG(20:0/i-12:0/17:0) + Coenzyme A; catalysed by Diacylglycerol O-acyltransferase

## References
PMID 16305752, PMID 16276094, PMID 11860120, PMID 19393038, PMID 11827942, PMID 12077321